A KEGG organism pathway
Organism: Stereum hirsutum (Eukaryotes > Fungi > Basidiomycetes > Agaricomycetes) (part 1 of 3)
The steps and any description are KEGG's general ones. This genome's genes are matched to them by orthology.

Reaction sequence 1:
1) Pyruvate <=> (S)-2-Acetolactate. (S)-2-Acetolactate + CO2 <=> 2 Pyruvate (R00226, EC 2.2.1.6). Catalysed by acetolactate synthase I/II/III large subunit: STEHIDRAFT_92131; acetolactate synthase I/III small subunit: STEHIDRAFT_142422.
2) (S)-2-Acetolactate <=> 3-Hydroxy-3-methyl-2-oxobutanoic acid (R05071, EC 1.1.1.86). Catalysed by ketol-acid reductoisomerase: STEHIDRAFT_152709.
3) 3-Hydroxy-3-methyl-2-oxobutanoic acid <=> (R)-2,3-Dihydroxy-3-methylbutanoate. (R)-2,3-Dihydroxy-3-methylbutanoate + NADP+ <=> 3-Hydroxy-3-methyl-2-oxobutanoic acid + NADPH + H+ (R04440, EC 1.1.1.86). Catalysed by ketol-acid reductoisomerase: STEHIDRAFT_152709.
* Alternative to steps 2-3: (S)-2-Acetolactate => (R)-2,3-Dihydroxy-3-methylbutanoate. (R)-2,3-Dihydroxy-3-methylbutanoate + NADP+ <=> (S)-2-Acetolactate + NADPH + H+ (R04439, EC 1.1.1.86). Catalysed by ketol-acid reductoisomerase: STEHIDRAFT_152709.
4) (R)-2,3-Dihydroxy-3-methylbutanoate <=> 3-Methyl-2-oxobutanoic acid. (R)-2,3-Dihydroxy-3-methylbutanoate <=> 3-Methyl-2-oxobutanoic acid + H2O (R04441, EC 4.2.1.9). Catalysed by dihydroxy-acid dehydratase: STEHIDRAFT_104147, STEHIDRAFT_172295.
5) 3-Methyl-2-oxobutanoic acid <=> L-Valine. L-Valine + 2-Oxoglutarate <=> 3-Methyl-2-oxobutanoic acid + L-Glutamate (R01214, EC 2.6.1.42). Catalysed by branched-chain amino acid aminotransferase: STEHIDRAFT_164314, STEHIDRAFT_83464.
6) New starting compound: 2-Oxobutanoate <=> (S)-2-Aceto-2-hydroxybutanoate. Pyruvate + 2-Oxobutanoate <=> (S)-2-Aceto-2-hydroxybutanoate + CO2 (R08648, EC 2.2.1.6). Catalysed by acetolactate synthase I/II/III large subunit: STEHIDRAFT_92131; acetolactate synthase I/III small subunit: STEHIDRAFT_142422.
7) (S)-2-Aceto-2-hydroxybutanoate <=> (R)-3-Hydroxy-3-methyl-2-oxopentanoate (R05069, EC 1.1.1.86). Catalysed by ketol-acid reductoisomerase: STEHIDRAFT_152709.
8) (R)-3-Hydroxy-3-methyl-2-oxopentanoate <=> (R)-2,3-Dihydroxy-3-methylpentanoate. (R)-2,3-Dihydroxy-3-methylpentanoate + NADP+ <=> (R)-3-Hydroxy-3-methyl-2-oxopentanoate + NADPH + H+ (R05068, EC 1.1.1.86). Catalysed by ketol-acid reductoisomerase: STEHIDRAFT_152709.
9) (R)-2,3-Dihydroxy-3-methylpentanoate <=> (S)-3-Methyl-2-oxopentanoic acid. (R)-2,3-Dihydroxy-3-methylpentanoate <=> (S)-3-Methyl-2-oxopentanoic acid + H2O (R05070, EC 4.2.1.9). Catalysed by dihydroxy-acid dehydratase: STEHIDRAFT_104147, STEHIDRAFT_172295.
10) (S)-3-Methyl-2-oxopentanoic acid <=> L-Isoleucine. L-Isoleucine + 2-Oxoglutarate <=> (S)-3-Methyl-2-oxopentanoic acid + L-Glutamate (R02199, EC 2.6.1.42). Catalysed by branched-chain amino acid aminotransferase: STEHIDRAFT_164314, STEHIDRAFT_83464.

Reaction sequence 2:
1) 5-Phospho-alpha-D-ribose 1-diphosphate <=> 1-(5-Phospho-D-ribosyl)-ATP. 1-(5-Phospho-D-ribosyl)-ATP + Diphosphate <=> ATP + 5-Phospho-alpha-D-ribose 1-diphosphate (R01071, EC 2.4.2.17). Catalysed by ATP phosphoribosyltransferase: STEHIDRAFT_98637.
2) 1-(5-Phospho-D-ribosyl)-ATP <=> Phosphoribosyl-AMP. 1-(5-Phospho-D-ribosyl)-ATP + H2O <=> Phosphoribosyl-AMP + Diphosphate (R04035, EC 3.6.1.31). Catalysed by phosphoribosyl-ATP pyrophosphohydrolase / phosphoribosyl-AMP cyclohydrolase / histidinol dehydrogenase: STEHIDRAFT_55379.
3) Phosphoribosyl-AMP <=> 5-(5-Phospho-D-ribosylaminoformimino)-1-(5-phosphoribosyl)-imidazole-4-carboxamide. Phosphoribosyl-AMP + H2O <=> 5-(5-Phospho-D-ribosylaminoformimino)-1-(5-phosphoribosyl)-imidazole-4-carboxamide (R04037, EC 3.5.4.19). Catalysed by phosphoribosyl-ATP pyrophosphohydrolase / phosphoribosyl-AMP cyclohydrolase / histidinol dehydrogenase: STEHIDRAFT_55379.
4) 5-(5-Phospho-D-ribosylaminoformimino)-1-(5-phosphoribosyl)-imidazole-4-carboxamide <=> N-(5'-Phospho-D-1'-ribulosylformimino)-5-amino-1-(5''-phospho-D-ribosyl)-4-imidazolecarboxamide (R04640, EC 5.3.1.16). Catalysed by phosphoribosylformimino-5-aminoimidazole carboxamide ribotide isomerase: STEHIDRAFT_81173.
5) N-(5'-Phospho-D-1'-ribulosylformimino)-5-amino-1-(5''-phospho-D-ribosyl)-4-imidazolecarboxamide <=> D-erythro-1-(Imidazol-4-yl)glycerol 3-phosphate. N-(5'-Phospho-D-1'-ribulosylformimino)-5-amino-1-(5''-phospho-D-ribosyl)-4-imidazolecarboxamide + L-Glutamine <=> D-erythro-1-(Imidazol-4-yl)glycerol 3-phosphate + 1-(5'-Phosphoribosyl)-5-amino-4-imidazolecarboxamide + L-Glutamate (R04558, EC 4.3.2.10). Catalysed by imidazole glycerol-phosphate synthase: STEHIDRAFT_88808.
6) D-erythro-1-(Imidazol-4-yl)glycerol 3-phosphate <=> 3-(Imidazol-4-yl)-2-oxopropyl phosphate. D-erythro-1-(Imidazol-4-yl)glycerol 3-phosphate <=> 3-(Imidazol-4-yl)-2-oxopropyl phosphate + H2O (R03457, EC 4.2.1.19). Catalysed by imidazoleglycerol-phosphate dehydratase: STEHIDRAFT_172305.
7) 3-(Imidazol-4-yl)-2-oxopropyl phosphate <=> L-Histidinol phosphate. L-Histidinol phosphate + 2-Oxoglutarate <=> 3-(Imidazol-4-yl)-2-oxopropyl phosphate + L-Glutamate (R03243, EC 2.6.1.9). Catalysed by histidinol-phosphate aminotransferase: STEHIDRAFT_85411.
8) L-Histidinol phosphate <=> L-Histidinol. L-Histidinol phosphate + H2O <=> L-Histidinol + Orthophosphate (R03013, EC 3.1.3.15). Catalysed by histidinol-phosphatase (PHP family): STEHIDRAFT_168239.
9) L-Histidinol <=> L-Histidinal. L-Histidinol + NAD+ <=> L-Histidinal + NADH + H+ (R03012, EC 1.1.1.23). Catalysed by phosphoribosyl-ATP pyrophosphohydrolase / phosphoribosyl-AMP cyclohydrolase / histidinol dehydrogenase: STEHIDRAFT_55379.
10) L-Histidinal <=> L-Histidine. L-Histidinal + H2O + NAD+ <=> L-Histidine + NADH + H+ (R01163, EC 1.1.1.23). Catalysed by phosphoribosyl-ATP pyrophosphohydrolase / phosphoribosyl-AMP cyclohydrolase / histidinol dehydrogenase: STEHIDRAFT_55379.

Reaction sequence 3:
1) Glycine <=> 5-Aminolevulinate. Succinyl-CoA + Glycine <=> 5-Aminolevulinate + CoA + CO2 (R00830, EC 2.3.1.37). Catalysed by 5-aminolevulinate synthase: STEHIDRAFT_120398.
2) 5-Aminolevulinate <=> Porphobilinogen. 2 5-Aminolevulinate <=> Porphobilinogen + 2 H2O (R00036, EC 4.2.1.24). Catalysed by porphobilinogen synthase: STEHIDRAFT_118849.
3) Porphobilinogen <=> Hydroxymethylbilane. 4 Porphobilinogen + H2O <=> Hydroxymethylbilane + 4 Ammonia (R00084, EC 2.5.1.61). Catalysed by hydroxymethylbilane synthase: STEHIDRAFT_157864, STEHIDRAFT_88841.
4) Hydroxymethylbilane <=> Uroporphyrinogen III. Hydroxymethylbilane <=> Uroporphyrinogen III + H2O (R03165, EC 4.2.1.75). Catalysed by uroporphyrinogen-III synthase: STEHIDRAFT_142959.
5) Uroporphyrinogen III <=> Coproporphyrinogen III. Uroporphyrinogen III <=> Coproporphyrinogen III + 4 CO2 (R03197, EC 4.1.1.37). Catalysed by uroporphyrinogen decarboxylase: STEHIDRAFT_80910.
6) Coproporphyrinogen III <=> Protoporphyrinogen IX. Coproporphyrinogen III + Oxygen <=> Protoporphyrinogen IX + 2 CO2 + 2 H2O (R03220, EC 1.3.3.3). Catalysed by coproporphyrinogen III oxidase: STEHIDRAFT_106206, STEHIDRAFT_80480.
7) Protoporphyrinogen IX <=> Protoporphyrin. Protoporphyrinogen IX + 3 Oxygen <=> Protoporphyrin + 3 Hydrogen peroxide (R03222, EC 1.3.3.4). Catalysed by protoporphyrinogen/coproporphyrinogen III oxidase: STEHIDRAFT_119684.
8) Protoporphyrin <=> Heme. Protoporphyrin + Fe2+ <=> Heme + 2 H+ (R00310, EC 4.98.1.1). Catalysed by protoporphyrin/coproporphyrin ferrochelatase: STEHIDRAFT_63762.

Reaction sequence 4:
1) Phosphoenolpyruvate + D-Erythrose 4-phosphate <=> 2-Dehydro-3-deoxy-D-arabino-heptonate 7-phosphate. Phosphoenolpyruvate + D-Erythrose 4-phosphate + H2O <=> 2-Dehydro-3-deoxy-D-arabino-heptonate 7-phosphate + Orthophosphate (R01826, EC 2.5.1.54). Catalysed by 3-deoxy-7-phosphoheptulonate synthase: STEHIDRAFT_115972, STEHIDRAFT_120031, STEHIDRAFT_139877.
2) 2-Dehydro-3-deoxy-D-arabino-heptonate 7-phosphate <=> 3-Dehydroquinate. 2-Dehydro-3-deoxy-D-arabino-heptonate 7-phosphate <=> 3-Dehydroquinate + Orthophosphate (R03083, EC 4.2.3.4). Catalysed by pentafunctional AROM polypeptide: STEHIDRAFT_101013.
3) 3-Dehydroquinate <=> 3-Dehydroshikimate. 3-Dehydroquinate <=> 3-Dehydroshikimate + H2O (R03084, EC 4.2.1.10). Catalysed by pentafunctional AROM polypeptide: STEHIDRAFT_101013.
4) 3-Dehydroshikimate <=> Shikimate. Shikimate + NADP+ <=> 3-Dehydroshikimate + NADPH + H+ (R02413, EC 1.1.1.25). Catalysed by pentafunctional AROM polypeptide: STEHIDRAFT_101013.
5) Shikimate <=> Shikimate 3-phosphate. ATP + Shikimate <=> ADP + Shikimate 3-phosphate (R02412, EC 2.7.1.71). Catalysed by pentafunctional AROM polypeptide: STEHIDRAFT_101013.
6) Shikimate 3-phosphate <=> 5-O-(1-Carboxyvinyl)-3-phosphoshikimate. Phosphoenolpyruvate + Shikimate 3-phosphate <=> Orthophosphate + 5-O-(1-Carboxyvinyl)-3-phosphoshikimate (R03460, EC 2.5.1.19). Catalysed by pentafunctional AROM polypeptide: STEHIDRAFT_101013.
7) 5-O-(1-Carboxyvinyl)-3-phosphoshikimate <=> Chorismate. 5-O-(1-Carboxyvinyl)-3-phosphoshikimate <=> Chorismate + Orthophosphate (R01714, EC 4.2.3.5). Catalysed by chorismate synthase: STEHIDRAFT_101479.

Reaction sequence 5:
1) Chorismate <=> Anthranilate. Chorismate + Ammonia <=> Anthranilate + Pyruvate + H2O (R00985, EC 4.1.3.27). Catalysed by anthranilate synthase component I: STEHIDRAFT_137842; anthranilate synthase / indole-3-glycerol phosphate synthase / phosphoribosylanthranilate isomerase: STEHIDRAFT_125591. Alternatively: Chorismate + L-Glutamine <=> Anthranilate + Pyruvate + L-Glutamate (R00986, EC 4.1.3.27). Catalysed by anthranilate synthase component I: STEHIDRAFT_137842; anthranilate synthase / indole-3-glycerol phosphate synthase / phosphoribosylanthranilate isomerase: STEHIDRAFT_125591.
2) Anthranilate <=> N-(5-Phospho-D-ribosyl)anthranilate. N-(5-Phospho-D-ribosyl)anthranilate + Diphosphate <=> Anthranilate + 5-Phospho-alpha-D-ribose 1-diphosphate (R01073, EC 2.4.2.18). Catalysed by anthranilate phosphoribosyltransferase: STEHIDRAFT_58323.
3) N-(5-Phospho-D-ribosyl)anthranilate <=> 1-(2-Carboxyphenylamino)-1-deoxy-D-ribulose 5-phosphate (R03509, EC 5.3.1.24). Catalysed by anthranilate synthase / indole-3-glycerol phosphate synthase / phosphoribosylanthranilate isomerase: STEHIDRAFT_125591.
4) 1-(2-Carboxyphenylamino)-1-deoxy-D-ribulose 5-phosphate <=> Indoleglycerol phosphate. 1-(2-Carboxyphenylamino)-1-deoxy-D-ribulose 5-phosphate <=> Indoleglycerol phosphate + CO2 + H2O (R03508, EC 4.1.1.48). Catalysed by anthranilate synthase / indole-3-glycerol phosphate synthase / phosphoribosylanthranilate isomerase: STEHIDRAFT_125591.
5) Indoleglycerol phosphate <=> L-Tryptophan. L-Serine + Indoleglycerol phosphate <=> L-Tryptophan + D-Glyceraldehyde 3-phosphate + H2O (R02722, EC 4.2.1.20). Catalysed by tryptophan synthase: STEHIDRAFT_92335.

Reaction sequence 6:
1) Acetyl-CoA + Oxaloacetate <=> Citrate. Citrate + CoA <=> Acetyl-CoA + H2O + Oxaloacetate (R00351, EC 2.3.3.1, 2.3.3.5). Catalysed by citrate synthase: STEHIDRAFT_127912, STEHIDRAFT_166375, STEHIDRAFT_72555.
2) Citrate <=> cis-Aconitate. Citrate <=> cis-Aconitate + H2O (R01325, EC 4.2.1.3). Catalysed by aconitate hydratase: STEHIDRAFT_68582.
3) cis-Aconitate <=> Isocitrate. Isocitrate <=> cis-Aconitate + H2O (R01900, EC 4.2.1.3). Catalysed by aconitate hydratase: STEHIDRAFT_68582.
4) Isocitrate <=> Glyoxylate. Isocitrate <=> Succinate + Glyoxylate (R00479, EC 4.1.3.1). Catalysed by isocitrate/methylisocitrate lyase: STEHIDRAFT_74721, STEHIDRAFT_86057.
5) Acetyl-CoA + Glyoxylate <=> (S)-Malate. (S)-Malate + CoA <=> Acetyl-CoA + H2O + Glyoxylate (R00472, EC 2.3.3.9). Catalysed by malate synthase: STEHIDRAFT_149177.
6) (S)-Malate <=> Oxaloacetate. (S)-Malate + NAD+ <=> Oxaloacetate + NADH + H+ (R00342, EC 1.1.1.37). Catalysed by malate dehydrogenase: STEHIDRAFT_61502, STEHIDRAFT_80780.

Reaction sequence 7:
1) L-Aspartate <=> 4-Phospho-L-aspartate. ATP + L-Aspartate <=> ADP + 4-Phospho-L-aspartate (R00480, EC 2.7.2.4). Catalysed by aspartate kinase: STEHIDRAFT_124818.
2) 4-Phospho-L-aspartate <=> L-Aspartate 4-semialdehyde. L-Aspartate 4-semialdehyde + Orthophosphate + NADP+ <=> 4-Phospho-L-aspartate + NADPH + H+ (R02291, EC 1.2.1.11). Catalysed by aspartate-semialdehyde dehydrogenase: STEHIDRAFT_94575.
3) L-Aspartate 4-semialdehyde <=> L-Homoserine. L-Homoserine + NAD+ <=> L-Aspartate 4-semialdehyde + NADH + H+ (R01773, EC 1.1.1.3). Catalysed by homoserine dehydrogenase: STEHIDRAFT_154697. Alternatively: L-Homoserine + NADP+ <=> L-Aspartate 4-semialdehyde + NADPH + H+ (R01775, EC 1.1.1.3). Catalysed by homoserine dehydrogenase: STEHIDRAFT_154697.
4) L-Homoserine <=> O-Phospho-L-homoserine. ATP + L-Homoserine <=> ADP + O-Phospho-L-homoserine (R01771, EC 2.7.1.39). Catalysed by homoserine kinase: STEHIDRAFT_126952.
5) O-Phospho-L-homoserine <=> L-Threonine. O-Phospho-L-homoserine + H2O <=> L-Threonine + Orthophosphate (R01466, EC 4.2.3.1). Catalysed by threonine synthase: STEHIDRAFT_78196.

Reaction sequence 8 (genes listed for only part of it):
1) Geranylgeranyl diphosphate <=> Prephytoene diphosphate. 2 Geranylgeranyl diphosphate <=> Diphosphate + Prephytoene diphosphate (R02065, EC 2.5.1.32). Catalysed by 15-cis-phytoene synthase / lycopene beta-cyclase: STEHIDRAFT_99351.
2) Prephytoene diphosphate <=> 15-cis-Phytoene. Prephytoene diphosphate <=> Diphosphate + 15-cis-Phytoene (R04218, EC 2.5.1.32). Catalysed by 15-cis-phytoene synthase / lycopene beta-cyclase: STEHIDRAFT_99351.
3) 15-cis-Phytoene <=> 15,9'-dicis-Phytofluene. Reaction R09653. No gene is listed for this step.
4) 15,9'-dicis-Phytofluene <=> 9,15,9'-tricis-zeta-Carotene. Reaction R09654. No gene is listed for this step.
5) 9,15,9'-tricis-zeta-Carotene <=> 9,9'-dicis-zeta-Carotene. Reaction R09655. No gene is listed for this step.
6) 9,9'-dicis-zeta-Carotene <=> 7,9,9'-tricis-Neurosporene. Reaction R09656. No gene is listed for this step.
7) 7,9,9'-tricis-Neurosporene <=> 7,9,7',9'-tetracis-Lycopene. Reaction R09658. No gene is listed for this step.
8) 7,9,7',9'-tetracis-Lycopene <=> Lycopene. Reaction R07512. No gene is listed for this step.
9) From the product of step 2: 15-cis-Phytoene <=> all-trans-Phytofluene. 15-cis-Phytoene + Acceptor <=> all-trans-Phytofluene + Reduced acceptor (R09692, EC 1.3.99.30). Catalysed by phytoene desaturase (3,4-didehydrolycopene-forming): STEHIDRAFT_99350.
10) all-trans-Phytofluene <=> all-trans-zeta-Carotene. all-trans-Phytofluene + Acceptor <=> all-trans-zeta-Carotene + Reduced acceptor (R04787, EC 1.3.99.30). Catalysed by phytoene desaturase (3,4-didehydrolycopene-forming): STEHIDRAFT_99350.
11) all-trans-zeta-Carotene <=> all-trans-Neurosporene. all-trans-zeta-Carotene + Reduced acceptor + Oxygen <=> all-trans-Neurosporene + 2 H2O + Acceptor (R04798, EC 1.3.99.30). Catalysed by phytoene desaturase (3,4-didehydrolycopene-forming): STEHIDRAFT_99350.
12) all-trans-Neurosporene <=> Lycopene. all-trans-Neurosporene + Reduced acceptor + Oxygen <=> Lycopene + Acceptor + 2 H2O (R04800, EC 1.3.99.30). Catalysed by phytoene desaturase (3,4-didehydrolycopene-forming): STEHIDRAFT_99350.

Reaction sequence 9:
1) 3-Methyl-2-oxobutanoic acid + Acetyl-CoA <=> alpha-Isopropylmalate. alpha-Isopropylmalate + CoA <=> Acetyl-CoA + 3-Methyl-2-oxobutanoic acid + H2O (R01213, EC 2.3.3.13). Catalysed by 2-isopropylmalate synthase: STEHIDRAFT_166557, STEHIDRAFT_170433.
2) alpha-Isopropylmalate <=> (2R,3S)-3-Isopropylmalate. alpha-Isopropylmalate <=> 2-Isopropylmaleate + H2O (R03968, EC 4.2.1.33). Catalysed by 3-isopropylmalate dehydratase: STEHIDRAFT_120665. Then: (2R,3S)-3-Isopropylmalate <=> 2-Isopropylmaleate + H2O (R04001, EC 4.2.1.33). Catalysed by 3-isopropylmalate dehydratase: STEHIDRAFT_120665.
3) (2R,3S)-3-Isopropylmalate => 4-Methyl-2-oxopentanoate. (2R,3S)-3-Isopropylmalate + NAD+ <=> (2S)-2-Isopropyl-3-oxosuccinate + NADH + H+ (R04426, EC 1.1.1.85). Catalysed by 3-isopropylmalate dehydrogenase: STEHIDRAFT_158330. Then: 4-Methyl-2-oxopentanoate + CO2 <=> (2S)-2-Isopropyl-3-oxosuccinate (R01652). Non-enzymatic.

Reaction sequence 10:
1) Dimethylallyl diphosphate + Isopentenyl diphosphate <=> Geranyl diphosphate. Dimethylallyl diphosphate + Isopentenyl diphosphate <=> Diphosphate + Geranyl diphosphate (R01658, EC 2.5.1.1). Catalysed by farnesyl diphosphate synthase: STEHIDRAFT_162416, STEHIDRAFT_58696; geranylgeranyl diphosphate synthase, type III: STEHIDRAFT_128054, STEHIDRAFT_132357, STEHIDRAFT_139935, STEHIDRAFT_139941, STEHIDRAFT_86981.
2) Geranyl diphosphate + Isopentenyl diphosphate <=> trans,trans-Farnesyl diphosphate. Geranyl diphosphate + Isopentenyl diphosphate <=> Diphosphate + trans,trans-Farnesyl diphosphate (R02003, EC 2.5.1.10). Catalysed by farnesyl diphosphate synthase: STEHIDRAFT_162416, STEHIDRAFT_58696; geranylgeranyl diphosphate synthase, type III: STEHIDRAFT_128054, STEHIDRAFT_132357, STEHIDRAFT_139935, STEHIDRAFT_139941, STEHIDRAFT_86981.
3) trans,trans-Farnesyl diphosphate + Isopentenyl diphosphate <=> Geranylgeranyl diphosphate. trans,trans-Farnesyl diphosphate + Isopentenyl diphosphate <=> Diphosphate + Geranylgeranyl diphosphate (R02061, EC 2.5.1.29). Catalysed by geranylgeranyl diphosphate synthase, type III: STEHIDRAFT_128054, STEHIDRAFT_132357, STEHIDRAFT_139935, STEHIDRAFT_139941, STEHIDRAFT_86981.

Reaction sequence 11 (genes listed for only part of it):
1) trans,trans-Farnesyl diphosphate <=> Presqualene diphosphate. 2 trans,trans-Farnesyl diphosphate <=> Diphosphate + Presqualene diphosphate (R00702, EC 2.5.1.21). Catalysed by farnesyl-diphosphate farnesyltransferase: STEHIDRAFT_69654.
2) Presqualene diphosphate <=> Squalene. Presqualene diphosphate + NADPH + H+ <=> Diphosphate + Squalene + NADP+ (R02872, EC 2.5.1.21). Catalysed by farnesyl-diphosphate farnesyltransferase: STEHIDRAFT_69654.
3) Squalene <=> (S)-2,3-Epoxysqualene. Squalene + Oxygen + [Reduced NADPH---hemoprotein reductase] <=> (S)-2,3-Epoxysqualene + [Oxidized NADPH---hemoprotein reductase] + H2O (R02874, EC 1.14.14.17). Catalysed by squalene monooxygenase: STEHIDRAFT_106330.
4) (S)-2,3-Epoxysqualene <=> Lanosterol (R03199, EC 5.4.99.7). Catalysed by lanosterol synthase: STEHIDRAFT_57720.
5) Lanosterol <=> 4,4-Dimethyl-5alpha-cholesta-8,14,24-trien-3beta-ol. Lanosterol + 3 [Reduced NADPH---hemoprotein reductase] + 3 Oxygen <=> 4,4-Dimethyl-5alpha-cholesta-8,14,24-trien-3beta-ol + Formate + 3 [Oxidized NADPH---hemoprotein reductase] + 4 H2O (R05640, EC 1.14.14.154). Catalysed by sterol 14alpha-demethylase: STEHIDRAFT_137057, STEHIDRAFT_59772.
6) 4,4-Dimethyl-5alpha-cholesta-8,14,24-trien-3beta-ol <=> 14-Demethyllanosterol. 14-Demethyllanosterol + NADP+ <=> 4,4-Dimethyl-5alpha-cholesta-8,14,24-trien-3beta-ol + NADPH + H+ (R05639, EC 1.3.1.70). Catalysed by Delta14-sterol reductase: STEHIDRAFT_79891.
7) 14-Demethyllanosterol <=> 4alpha-Methylzymosterol-4-carboxylate. 14-Demethyllanosterol + 6 Ferrocytochrome b5 + 3 Oxygen + 6 H+ <=> 4alpha-Methylzymosterol-4-carboxylate + 6 Ferricytochrome b5 + 4 H2O (R07509, EC 1.14.18.9). Catalysed by methylsterol monooxygenase: STEHIDRAFT_122854.
8) 4alpha-Methylzymosterol-4-carboxylate <=> 3-Keto-4-methylzymosterol. 4alpha-Methylzymosterol-4-carboxylate + NADP+ <=> 3-Keto-4-methylzymosterol + NADPH + H+ + CO2 (R07494, EC 1.1.1.170). Catalysed by sterol-4alpha-carboxylate 3-dehydrogenase (decarboxylating): STEHIDRAFT_125133, STEHIDRAFT_171904, STEHIDRAFT_66049.
9) 3-Keto-4-methylzymosterol <=> 4alpha-Methylzymosterol. Reaction R07495. No gene is listed for this step.
10) 4alpha-Methylzymosterol <=> 4alpha-Carboxy-5alpha-cholesta-8,24-dien-3beta-ol. 4alpha-Methylzymosterol + 6 Ferrocytochrome b5 + 3 Oxygen + 6 H+ <=> 4alpha-Carboxy-5alpha-cholesta-8,24-dien-3beta-ol + 6 Ferricytochrome b5 + 4 H2O (R12403, EC 1.14.18.9). Catalysed by methylsterol monooxygenase: STEHIDRAFT_122854.
11) 4alpha-Carboxy-5alpha-cholesta-8,24-dien-3beta-ol <=> Zymosterone. 4alpha-Carboxy-5alpha-cholesta-8,24-dien-3beta-ol + NADP+ <=> Zymosterone + NADPH + H+ + CO2 (R12404, EC 1.1.1.170). Catalysed by sterol-4alpha-carboxylate 3-dehydrogenase (decarboxylating): STEHIDRAFT_125133, STEHIDRAFT_171904, STEHIDRAFT_66049.
12) Zymosterone <=> Zymosterol. Reaction R12405. No gene is listed for this step.
13) Zymosterol <=> Fecosterol. S-Adenosyl-L-methionine + Zymosterol <=> S-Adenosyl-L-homocysteine + Fecosterol (R04427, EC 2.1.1.41). Catalysed by sterol 24-C-methyltransferase: STEHIDRAFT_119615.
14) Fecosterol <=> Episterol (R07497). Catalysed by C-8 sterol isomerase: STEHIDRAFT_119668, STEHIDRAFT_52854.
15) Episterol <=> 5-Dehydroepisterol. Episterol + 2 Ferrocytochrome b5 + Oxygen + 2 H+ <=> 5-Dehydroepisterol + 2 Ferricytochrome b5 + 2 H2O (R07491, EC 1.14.19.20). Catalysed by Delta7-sterol 5-desaturase: STEHIDRAFT_90966.
16) 5-Dehydroepisterol <=> Ergosta-5,7,22,24(28)-tetraen-3beta-ol. 5-Dehydroepisterol + NADPH + H+ + Oxygen <=> Ergosta-5,7,22,24(28)-tetraen-3beta-ol + NADP+ + 2 H2O (R07506, EC 1.14.19.41). Catalysed by sterol 22-desaturase: STEHIDRAFT_123767.
17) Ergosta-5,7,22,24(28)-tetraen-3beta-ol <=> Ergosterol. Ergosterol + NADP+ <=> Ergosta-5,7,22,24(28)-tetraen-3beta-ol + NADPH + H+ (R05641, EC 1.3.1.71). Catalysed by Delta24(24(1))-sterol reductase: STEHIDRAFT_79157.
18) Ergosterol => Vitamin D2. Ergosterol + hn <=> Vitamin D2 (R03677). Non-enzymatic.

Reaction sequence 12 (genes listed for only part of it):
1) L-Glutamate <=> L-Glutamyl-tRNA(Glu). tRNA(Glu) + L-Glutamate + ATP <=> L-Glutamyl-tRNA(Glu) + Diphosphate + AMP (R05578, EC 6.1.1.17). Catalysed by glutamyl-tRNA synthetase: STEHIDRAFT_139960, STEHIDRAFT_145454, STEHIDRAFT_70520.
2) L-Glutamyl-tRNA(Glu) <=> (S)-4-Amino-5-oxopentanoate. Reaction R04109. No gene is listed for this step.
3) (S)-4-Amino-5-oxopentanoate <=> 5-Aminolevulinate. 5-Aminolevulinate <=> (S)-4-Amino-5-oxopentanoate (R02272, EC 5.4.3.8). Catalysed by glutamate-1-semialdehyde 2,1-aminomutase: STEHIDRAFT_100464.
4) 5-Aminolevulinate <=> Porphobilinogen. Reaction R00036 (STEHIDRAFT_118849), as in step 2 of reaction sequence 3.
5) Porphobilinogen <=> Hydroxymethylbilane. Reaction R00084 (STEHIDRAFT_157864, STEHIDRAFT_88841), as in step 3 of reaction sequence 3.
6) Hydroxymethylbilane <=> Uroporphyrinogen III. Reaction R03165 (STEHIDRAFT_142959), as in step 4 of reaction sequence 3.
7) Uroporphyrinogen III <=> Coproporphyrinogen III. Reaction R03197 (STEHIDRAFT_80910), as in step 5 of reaction sequence 3.
8) Coproporphyrinogen III <=> Protoporphyrinogen IX. Reaction R03220 (STEHIDRAFT_106206, STEHIDRAFT_80480), as in step 6 of reaction sequence 3.
9) Protoporphyrinogen IX <=> Protoporphyrin. Reaction R03222 (STEHIDRAFT_119684), as in step 7 of reaction sequence 3.
10) Protoporphyrin <=> Heme. Reaction R00310 (STEHIDRAFT_63762), as in step 8 of reaction sequence 3.

Reaction sequence 13 (genes listed for only part of it):
1) D-Ribulose 1,5-bisphosphate <=> 2-Phosphoglycolate + 3-Phospho-D-glycerate. Reaction R03140. No gene is listed for this step.
2) 2-Phosphoglycolate <=> Glycolate. Reaction R01334. No gene is listed for this step.
3) Glycolate + Oxygen <=> Glyoxylate + Hydrogen peroxide. Reaction R00475. No gene is listed for this step.
4) Hydrogen peroxide <=> Oxygen. 2 Hydrogen peroxide <=> Oxygen + 2 H2O (R00009, EC 1.11.1.6). Catalysed by catalase: STEHIDRAFT_101736, STEHIDRAFT_148665, STEHIDRAFT_80711.
5) From the product of step 3: Glyoxylate + L-Glutamate <=> 2-Oxoglutarate + Glycine. Glycine + 2-Oxoglutarate <=> Glyoxylate + L-Glutamate (R00372, EC 2.6.1.44). Catalysed by alanine-glyoxylate transaminase / serine-glyoxylate transaminase / serine-pyruvate transaminase: STEHIDRAFT_126002.
* Alternative to step 5: Glyoxylate => Glycine. L-Alanine + Glyoxylate <=> Pyruvate + Glycine (R00369, EC 2.6.1.44). Catalysed by alanine-glyoxylate transaminase / serine-glyoxylate transaminase / serine-pyruvate transaminase: STEHIDRAFT_126002.
6) Glycine <=> L-Serine. 5,10-Methylenetetrahydrofolate + Glycine + H2O <=> Tetrahydrofolate + L-Serine (R00945, EC 2.1.2.1). Catalysed by glycine hydroxymethyltransferase: STEHIDRAFT_171606.
7) L-Serine + Glyoxylate <=> Hydroxypyruvate + Glycine (R00588, EC 2.6.1.45). Catalysed by alanine-glyoxylate transaminase / serine-glyoxylate transaminase / serine-pyruvate transaminase: STEHIDRAFT_126002.
8) Hydroxypyruvate <=> D-Glycerate. D-Glycerate + NAD+ <=> Hydroxypyruvate + NADH + H+ (R01388, EC 1.1.1.26, 1.1.1.81). Catalysed by glyoxylate reductase: STEHIDRAFT_122939, STEHIDRAFT_99998; glyoxylate/hydroxypyruvate reductase: STEHIDRAFT_161329, STEHIDRAFT_85329. Alternatively: D-Glycerate + NADP+ <=> Hydroxypyruvate + NADPH + H+ (R01392, EC 1.1.1.79, 1.1.1.81). Catalysed by glyoxylate/hydroxypyruvate reductase: STEHIDRAFT_161329, STEHIDRAFT_85329.
9) D-Glycerate <=> 3-Phospho-D-glycerate. ATP + D-Glycerate <=> ADP + 3-Phospho-D-glycerate (R01514, EC 2.7.1.31). Catalysed by D-glycerate 3-kinase: STEHIDRAFT_100010.
10) From the product of step 7: Glycine <=> Ammonia. Glycine + Tetrahydrofolate + NAD+ <=> 5,10-Methylenetetrahydrofolate + Ammonia + CO2 + NADH + H+ (R01221, EC 1.4.1.27). Catalysed by glycine cleavage system P protein (glycine dehydrogenase): STEHIDRAFT_117285; dihydrolipoyl dehydrogenase: STEHIDRAFT_87609; glycine cleavage system T protein (aminomethyltransferase): STEHIDRAFT_151016; glycine cleavage system H protein: STEHIDRAFT_165153.

Reaction sequence 14 (genes listed for only part of it):
1) L-Glutamyl-tRNA(Glu) <=> (S)-4-Amino-5-oxopentanoate. Reaction R04109. No gene is listed for this step.
2) (S)-4-Amino-5-oxopentanoate <=> 5-Aminolevulinate. Reaction R02272 (STEHIDRAFT_100464), as in step 3 of reaction sequence 12.
3) 5-Aminolevulinate <=> Porphobilinogen. Reaction R00036 (STEHIDRAFT_118849), as in step 2 of reaction sequence 3.
4) Porphobilinogen <=> Hydroxymethylbilane. Reaction R00084 (STEHIDRAFT_157864, STEHIDRAFT_88841), as in step 3 of reaction sequence 3.
5) Hydroxymethylbilane <=> Uroporphyrinogen III. Reaction R03165 (STEHIDRAFT_142959), as in step 4 of reaction sequence 3.
6) Uroporphyrinogen III <=> Precorrin 2. 2 S-Adenosyl-L-methionine + Uroporphyrinogen III <=> 2 S-Adenosyl-L-homocysteine + Precorrin 2 (R03194, EC 2.1.1.107). Catalysed by uroporphyrin-III C-methyltransferase: STEHIDRAFT_90213.
7) Precorrin 2 <=> Sirohydrochlorin. Precorrin 2 + NAD+ <=> Sirohydrochlorin + NADH + H+ (R03947, EC 1.3.1.76). Catalysed by precorrin-2 dehydrogenase / sirohydrochlorin ferrochelatase: STEHIDRAFT_134062.
8) Sirohydrochlorin <=> Siroheme. Siroheme + 2 H+ <=> Fe2+ + Sirohydrochlorin (R02864, EC 4.99.1.4). Catalysed by precorrin-2 dehydrogenase / sirohydrochlorin ferrochelatase: STEHIDRAFT_134062.

Reaction sequence 15 (genes listed for only part of it):
1) GTP <=> 2,5-Diamino-6-(5-phospho-D-ribosylamino)pyrimidin-4(3H)-one. GTP + 4 H2O <=> Formate + 2,5-Diamino-6-(5-phospho-D-ribosylamino)pyrimidin-4(3H)-one + 2 Orthophosphate (R00425, EC 3.5.4.25). Catalysed by GTP cyclohydrolase II: STEHIDRAFT_95968.
2) 2,5-Diamino-6-(5-phospho-D-ribosylamino)pyrimidin-4(3H)-one <=> 5-Amino-6-(5'-phosphoribosylamino)uracil. Reaction R03459. No gene is listed for this step.
3) 5-Amino-6-(5'-phosphoribosylamino)uracil <=> 5-Amino-6-(5'-phospho-D-ribitylamino)uracil. Reaction R03458. No gene is listed for this step.
4) 5-Amino-6-(5'-phospho-D-ribitylamino)uracil <=> 5-Amino-6-(1-D-ribitylamino)uracil. Reaction R07280. No gene is listed for this step.
5) New starting compound: D-Ribulose 5-phosphate <=> L-3,4-Dihydroxybutan-2-one 4-phosphate. D-Ribulose 5-phosphate <=> L-3,4-Dihydroxybutan-2-one 4-phosphate + Formate (R07281, EC 4.1.99.12). Catalysed by 3,4-dihydroxy 2-butanone 4-phosphate synthase: STEHIDRAFT_78886.
6) 5-Amino-6-(1-D-ribitylamino)uracil + L-3,4-Dihydroxybutan-2-one 4-phosphate <=> 6,7-Dimethyl-8-(D-ribityl)lumazine. 5-Amino-6-(1-D-ribitylamino)uracil + L-3,4-Dihydroxybutan-2-one 4-phosphate <=> 6,7-Dimethyl-8-(D-ribityl)lumazine + 2 H2O + Orthophosphate (R04457, EC 2.5.1.78). Catalysed by 6,7-dimethyl-8-ribityllumazine synthase: STEHIDRAFT_166133.
7) 6,7-Dimethyl-8-(D-ribityl)lumazine <=> Riboflavin. 2 6,7-Dimethyl-8-(D-ribityl)lumazine <=> Riboflavin + 5-Amino-6-(1-D-ribitylamino)uracil (R00066, EC 2.5.1.9). Catalysed by riboflavin synthase: STEHIDRAFT_123986.
8) Riboflavin <=> FMN. ATP + Riboflavin <=> ADP + FMN (R00549, EC 2.7.1.26). Catalysed by riboflavin kinase: STEHIDRAFT_95194.
9) FMN <=> FAD. ATP + FMN <=> Diphosphate + FAD (R00161, EC 2.7.7.2). Catalysed by FAD synthetase: STEHIDRAFT_121097.

Reaction sequence 16 (genes listed for only part of it):
1) Acetyl-CoA <=> Acetoacetyl-CoA. 2 Acetyl-CoA <=> CoA + Acetoacetyl-CoA (R00238, EC 2.3.1.16, 2.3.1.9). Catalysed by acetyl-CoA C-acetyltransferase: STEHIDRAFT_120469; acetyl-CoA acyltransferase 1: STEHIDRAFT_127263, STEHIDRAFT_71450, STEHIDRAFT_97016.
2) Acetoacetyl-CoA + Acetyl-CoA <=> (S)-3-Hydroxy-3-methylglutaryl-CoA. (S)-3-Hydroxy-3-methylglutaryl-CoA + CoA <=> Acetyl-CoA + H2O + Acetoacetyl-CoA (R01978, EC 2.3.3.10). Catalysed by hydroxymethylglutaryl-CoA synthase: STEHIDRAFT_119554, STEHIDRAFT_166728, STEHIDRAFT_168705, STEHIDRAFT_53380.
3) (S)-3-Hydroxy-3-methylglutaryl-CoA <=> (R)-Mevalonate. (R)-Mevalonate + CoA + 2 NADP+ <=> (S)-3-Hydroxy-3-methylglutaryl-CoA + 2 NADPH + 2 H+ (R02082, EC 1.1.1.34). Catalysed by hydroxymethylglutaryl-CoA reductase (NADPH): STEHIDRAFT_171644.
4) (R)-Mevalonate <=> (R)-5-Phosphomevalonate. Reaction R02245. No gene is listed for this step.
5) (R)-5-Phosphomevalonate <=> (R)-5-Diphosphomevalonate. ATP + (R)-5-Phosphomevalonate <=> ADP + (R)-5-Diphosphomevalonate (R03245, EC 2.7.4.2). Catalysed by phosphomevalonate kinase: STEHIDRAFT_84010.
6) (R)-5-Diphosphomevalonate <=> Isopentenyl diphosphate. ATP + (R)-5-Diphosphomevalonate <=> ADP + Orthophosphate + Isopentenyl diphosphate + CO2 (R01121, EC 4.1.1.33). Catalysed by diphosphomevalonate decarboxylase: STEHIDRAFT_171117.
7) Isopentenyl diphosphate <=> Dimethylallyl diphosphate (R01123, EC 5.3.3.2). Catalysed by isopentenyl-diphosphate Delta-isomerase: STEHIDRAFT_101781.

Reaction sequence 17:
1) L-Valine <=> 3-Methyl-2-oxobutanoic acid. Reaction R01214 (STEHIDRAFT_164314, STEHIDRAFT_83464), as in step 5 of reaction sequence 1.
2) 3-Methyl-2-oxobutanoic acid <=> 2-Dehydropantoate. 5,10-Methylenetetrahydrofolate + 3-Methyl-2-oxobutanoic acid + H2O <=> Tetrahydrofolate + 2-Dehydropantoate (R01226, EC 2.1.2.11). Catalysed by 3-methyl-2-oxobutanoate hydroxymethyltransferase: STEHIDRAFT_87038.
3) 2-Dehydropantoate <=> (R)-Pantoate. (R)-Pantoate + NADP+ <=> 2-Dehydropantoate + NADPH + H+ (R02472, EC 1.1.1.169). Catalysed by 2-dehydropantoate 2-reductase: STEHIDRAFT_117283, STEHIDRAFT_132217, STEHIDRAFT_56281.
4) New starting compound: L-Aspartate <=> beta-Alanine. L-Aspartate <=> beta-Alanine + CO2 (R00489, EC 4.1.1.15). Catalysed by glutamate decarboxylase: STEHIDRAFT_166653, STEHIDRAFT_79659.
5) (R)-Pantoate + beta-Alanine <=> Pantothenate. ATP + (R)-Pantoate + beta-Alanine <=> AMP + Diphosphate + Pantothenate (R02473, EC 6.3.2.1). Catalysed by pantoate--beta-alanine ligase: STEHIDRAFT_121644.

Reaction sequence 18:
1) Ammonia <=> L-Glutamine. ATP + L-Glutamate + Ammonia <=> ADP + Orthophosphate + L-Glutamine (R00253, EC 6.3.1.2). Catalysed by glutamine synthetase: STEHIDRAFT_155462, STEHIDRAFT_51748.

This pathway is Biosynthesis of secondary metabolites - Stereum hirsutum.
KEGG pathway shs01110
Class: Pathway map
